AGORA2 Staphylococcus aureus subsp aureus 21195: Methionine and cysteine metabolism
Organism: Staphylococcus aureus subsp aureus 21195
19 reactions and 21 genes.

reaction | equation | compartment | EC | gene rule | PMID
5MTHCYST: Methyltransferase | 5 Methyltetrahydropteroyltri L glutamate + S-Adenosyl-L-homocysteine + H+ <-> S-Adenosyl-L-methionine + Tetrahydropteroyltri L glutamate | cytosol | 2.1.1.- | SA21195_RS07375 | -
AHCYSNS_r: S-adenosylhomocysteine nucleosidase reversible | S-Adenosyl-L-homocysteine + H2O <-> Adenine + S-Ribosyl-L-homocysteine | cytosol | 3.2.2.9 | SA21195_RS09240 and SA21195_RS09240 | -
RHCCE: S-ribosylhomocysteine cleavage enzyme | S-Ribosyl-L-homocysteine -> 4,5-dihydroxy-2,3-pentanedione + L-homocysteine | cytosol | 4.4.1.21 | SA21195_RS08480 | -
CYSTS: Cystathionine Beta-Synthase | L-homocysteine + L-serine -> L-cystathionine + H2O | cytosol | 4.2.1.22 | 904728.3.1571_5.peg or 904728.3.1662_8.peg | -
CYSTGL: Cystathionine G-Lyase | L-cystathionine + H2O -> 2-Oxobutanoate + L-cysteine + Ammonium | cytosol | 4.4.1.1 | SA21195_RS12445 | -
SHSL4r: O-succinylhomoserine lyase (elimination), reversible | H2O + O-Succinyl-L-homoserine <-> 2-Oxobutanoate + H+ + Ammonium + Succinate | cytosol | 4.2.99.9 | SA21195_RS07360 | -
SHSL1r: O-succinylhomoserine lyase reversible | L-cysteine + O-Succinyl-L-homoserine <-> L-cystathionine + H+ + Succinate | cytosol | 4.2.99.9 | SA21195_RS07360 | -
CYSTL: cystathionine b-lyase | L-cystathionine + H2O -> L-homocysteine + Ammonium + Pyruvate | cytosol | 4.4.1.8 | 904728.3.652_18.peg | -
METS: Methionine Synthase | 5-Methyltetrahydrofolate + L-homocysteine -> H+ + L-methionine + 5,6,7,8-Tetrahydrofolate | cytosol | 2.1.1.13 | - | -
METAT: Methionine Adenosyltransferase | ATP + H2O + L-methionine -> S-Adenosyl-L-methionine + phosphate + Diphosphate | cytosol | 2.5.1.6 | SA21195_RS07785 | -
METSOXR1r: L-methionine-S-oxide reductase, reversible | L-Methionine Sulfoxide + Reduced thioredoxin <-> H2O + L-methionine + Oxidized thioredoxin | cytosol | 1.8.4.13, 1.8.4.14 | SA21195_RS15085 or SA21195_RS13870 | -
CYSS3r: cysteine synthase (Thiosulfate) | O-Acetyl-L-serine + Reduced thioredoxin + thiosulfate(2-) <-> Acetate + L-cysteine + H+ + Sulfite + Oxidized thioredoxin | cytosol | 2.5.1.47 | SA21195_RS11990 or SA21195_RS10020 | -
CYSDS: Cysteine Desulfhydrase | L-cysteine + H2O -> Hydrogen sulfide + Ammonium + Pyruvate | cytosol | 4.4.1.1 | SA21195_RS12445 or SA21195_RS07365 | -
CYSS: cysteine synthase | O-Acetyl-L-serine + Hydrogen sulfide -> Acetate + L-cysteine + H+ | cytosol | 2.5.1.47 | 904728.3.1571_5.peg or 904728.3.1662_8.peg | -
METB1: O-Acetyl-L-homoserine succinate-lyase (adding cysteine) | O-Acetyl-L-homoserine + L-cysteine -> Acetate + L-cystathionine + H+ | cytosol | 2.5.1.48 | 904728.3.651.peg | -
MTHPTGHM: 5 methyltetrahydropteroyltriglutamate homocysteine S methyltransferase | 5 Methyltetrahydropteroyltri L glutamate + L-homocysteine -> L-methionine + Tetrahydropteroyltri L glutamate | cytosol | 2.1.1.14 | 904728.3.654_18.peg | -
HSERTA: homoserine O-trans-acetylase | Acetyl-CoA + L-homoserine <-> O-Acetyl-L-homoserine + CoA | cytosol | 2.3.1.31 | 904728.3.2025.peg | -
SERATi: Serine acetyltransferase (EC 2.3.1.30) | Acetyl-CoA + L-serine -> O-Acetyl-L-serine + CoA | cytosol | 2.3.1.30 | 904728.3.1454_3.peg or 904728.3.2384_1.peg | -
r0060: L-Serine Ammonia-Lyase Ec:4.3.1.17 | L-serine -> Ammonium + Pyruvate | cytosol | 4.3.1.17 | SA21195_RS13220 and SA21195_RS13225 | -

Genes: SA21195_RS07375, SA21195_RS09240, SA21195_RS12445, SA21195_RS07365, 904728.3.1571_5.peg, 904728.3.1662_8.peg, SA21195_RS11990, SA21195_RS10020, 904728.3.652_18.peg, 904728.3.2025.peg, SA21195_RS07785, 904728.3.651.peg, SA21195_RS15085, SA21195_RS13870, 904728.3.654_18.peg, SA21195_RS08480, 904728.3.1454_3.peg, 904728.3.2384_1.peg, SA21195_RS07360, SA21195_RS13220, SA21195_RS13225